Glutathione metabolism in Campylobacter jejuni subsp. jejuni 81116
Subsystem of 407148.6 (emmamglass/Bacterial_Pathogens_GENRE_Database), a genome-scale metabolic model of Campylobacter jejuni subsp. jejuni 81116. It holds 9 reactions and 6 genes.
The model file names no subsystems; reactions are grouped by the subsystem or pathway that their identifiers have in BiGG, VMH, KEGG or MetaCyc, so a group may be only a fragment of its pathway.
Identifiers like cju:C8J_0492 are KEGG genes, often of other species, which seem to stand in for this genome's matching genes.

1. Isocitrate Dehydrogenase (Nadp+) (rxn33806_c), EC 1.1.1.42
   NADP + Isocitrate -> NADPH + CO2 + 2-Oxoglutarate  (cytosol)
   Genes: cju:C8J_0492

2. 5-OXOPROLINASE-(ATP-HYDROLYSING)-RXN (rxn30590_c), EC 3.5.2.9
   5-Oxoproline + 2 H2O + ATP <-> ADP + Phosphate + L-Glutamate + H+  (cytosol)
   Genes: pls:VT03_29825

3. (5-Glutamyl)-peptide:amino-acid 5-glutamyltransferase (rxn11997_c), EC 2.3.2.2
   R-S-Glutathione + H2O <-> R-S-Cysteinylglycine + L-Glutamate  (cytosol)
   Genes: cju:C8J_0033

4. Glutathione Gamma-Glutamylaminopeptidase (rxn33431_c), EC 2.3.2.2, 3.4.19.13
   H2O + GSH <-> L-Glutamate + Cys-Gly  (cytosol)
   Genes: cju:C8J_0033

5. L-cysteinylglycine dipeptidase (rxn32991_c), EC 3.4.11.1, 3.4.11.2, 3.4.11.23
   Cys-Gly + H2O <-> Glycine + L-Cysteine  (cytosol)
   Genes: cju:C8J_0919 or cju:C8J_0866

6. Cytosol Aminopeptidase (rxn31689_c), EC 3.4.11.1, 3.4.11.2, 3.4.11.23
   R-S-Cysteinylglycine + H2O <-> R-S-Alanine + Glycine  (cytosol)
   Genes: cju:C8J_0919 or cju:C8J_0866

7. Glutathione:L-Amino-Acid 5-Glutamyltransferase (rxn05952_c), EC 2.3.2.2
   L-Amino acid + GSH <-> (5-L-Glutamyl)-L-amino acid + Cys-Gly  (cytosol)
   Genes: cju:C8J_0033

8. gamma-L-Glutamyl-L-cysteinyl-glycine:spermidine ligase (ADP-forming) (rxn01403_c), EC 6.3.1.8, 6.3.1.9
   ATP + GSH + Spermidine -> Glutathionylspermidine + ADP + Phosphate + H+  (cytosol)
   Genes: hpit:NCTC13334_00926

9. gamma-L-Glutamyl-L-cysteinyl-glycine:spermidine amidase (rxn01404_c), EC 3.5.1.-, 3.5.1.78
   H2O + Glutathionylspermidine <-> GSH + Spermidine  (cytosol)
   Genes: hpit:NCTC13334_00926

Genes: cju:C8J_0492, pls:VT03_29825, hpit:NCTC13334_00926, cju:C8J_0919, cju:C8J_0866, cju:C8J_0033